One subsystem of The Consensus Genome-Scale Metabolic Model of Yeast (hongzhonglu/digital_cell_course), a genome-scale metabolic model of Saccharomyces cerevisiae S288C: 12 reactions and 11 genes.

1. thiosulfate:cyanide sulfurtranserase, EC 2.8.1.1, 2.8.1.-
   hydrogen cyanide + thiosulfate <-> 2 H+ + sulphite + thiocyanate  (mitochondrion)
   Genes: TUM1 or RDL1 or RDL2
   Note: added after new annotation (PR #142) | MetaNetX ID curated (PR #220) | model.S(606,3687) curated (PR #222)

2. hypotaurine:NAD+ oxidoreductase, EC 1.8.1.3
   H2O + NAD + hypotaurine -> H+ + NADH + taurine  (cytoplasm)
   Note: added after the Biolog update (PR #149); rhea:17385;cysteamine S-phosphate_P Source

3. FMNH2-dependent alkanesulfonate monooxygenase, EC 1.14.14.5
   FMNH2 + oxygen + 2-hydroxyethane-1-sulfonate -> FMN + glycolaldehyde + 2 H+ + H2O + sulphite  (cytoplasm)
   Note: added after the Biolog update (PR #149); rhea:29715;2-hydroxyethane-1-sulfonate_S Source | model.S(601,3793) curated (PR #222)

4. sulfite reductase (NADPH2), EC 1.8.1.2
   4 H+ + 3 NADPH + sulphite -> 3 H2O + hydrogen sulfide + 3 NADP(+)  (cytoplasm)
   Genes: MET10 and MET5
   Note: model.S(601,786) curated (PR #222)

5. Hydrogen sulfide oxidation
   hydrogen sulfide + 2 oxygen -> H+ + sulphate  (cytoplasm)
   Note: added after the Biolog update (PR #149); general sulfur metabolism_S Source

6. sulfate adenylyltransferase (ADP), EC 2.7.7.5, 2.7.7.53
   ADP + H+ + sulphate -> 5'-adenylyl sulfate + phosphate  (cytoplasm)
   Genes: APA1
   Evidence: PMID 2556364

7. adenylyl-sulfate kinase, EC 2.7.1.25
   5'-adenylyl sulfate + ATP -> 3'-phospho-5'-adenylyl sulfate + ADP + H+  (cytoplasm)
   Genes: MET14
   Evidence: PMID 1654509

8. phosphoadenylyl-sulfate reductase (thioredoxin), EC 1.8.4.8
   3'-phospho-5'-adenylyl sulfate + TRX1 -> adenosine 3',5'-bismonophosphate + H+ + sulphite + TRX1 disulphide  (cytoplasm)
   Genes: (TRX2 and MET16) or (TRX1 and MET16)
   Evidence: PMID 2203779
   Note: model.S(601,680) curated (PR #222)

9. 3',5'-bisphosphate nucleotidase, EC 3.1.3.7
   adenosine 3',5'-bismonophosphate + H2O -> AMP + phosphate  (cytoplasm)
   Genes: MET22
   Evidence: PMID 7809627

10. 3-mercaptopyruvate sulfurtransferase, EC 2.8.1.2
   TRX1 + 3-mercaptopyruvate <-> hydrogen sulfide + pyruvate + TRX1 disulphide  (cytoplasm)
   Genes: TUM1
   Note: Sulfur volatiles curation (PR #296)

11. trithionate thiosulfohydrolase, EC 3.12.1.1
   H2O + trithionate <-> sulphate + thiosulfate  (cytoplasm)
   Note: Sulfur volatiles curation (PR #296)

12. L-cysteine:2-oxoglutarate aminotransferase, EC 2.6.1.1
   2-oxoglutarate + L-cysteine <-> L-glutamate + 3-mercaptopyruvate  (cytoplasm)
   Note: Sulfur volatiles curation (PR #296)

Genes: MET22, MET14, TRX2, MET16, TRX1, APA1, MET10, MET5, TUM1, RDL1, RDL2

Subsystem: Sulfur metabolism